D-Glutamine and D-glutamate metabolism in Campylobacter fetus subsp. fetus (strain 82-40)
Subsystem of Path2Models BMID000000141385, a genome-scale metabolic model of Campylobacter fetus subsp. fetus (strain 82-40). It holds 6 reactions and 8 genes.
The model assigns no subsystems; reactions are grouped by the KEGG pathway of their KEGG reaction, so a group may be only a fragment of its pathway. Arrows are two-way because the pipeline did not curate directions.

reaction | equation | compartment | EC | gene rule | PMID
MNXR5205_i: UDP-N-acetylmuramoyl-L-alanine:D-glutamate ligase(ADP-forming) | H(+) + ADP + phosphate + UDP-N-acetylmuramoyl-L-alanyl-D-glutamate(4-) <-> UDP-N-acetylmuramoyl-L-alaninate(3-) + ATP + D-glutamate | intracellular | 6.3.2.9 | CFF8240_1358 | -
MNXR31606_i: glutamate racemase | L-glutamate <-> D-glutamate | intracellular | 5.1.1.3 | CFF8240_0590 | -
MNXR55986_i: UDP-N-acetylmuramate:L-alanine ligase (ADP-forming) | H(+) + UDP-N-acetylmuramoyl-L-alaninate(3-) + ADP + phosphate <-> ATP + L-alanine zwitterion + UDP-N-acetyl-alpha-D-muramate | intracellular | 6.3.2.8 | CFF8240_0616 | -
MNXR32746_i: L-Glutamine amidohydrolase | H2O + L-glutamine zwitterion <-> NH4(+) + L-glutamate | intracellular | 1.4.1.13, 1.4.7.1, 3.5.1.2, 3.5.1.38, 4.3.3.6, 6.3.5.4, 6.3.5.5 | CFF8240_1054 | -
MNXR32818_i: L-glutamate:NAD+ oxidoreductase (deaminating) | H2O + NAD(+) + L-glutamate <-> H(+) + NADH(2-) + NH4(+) + 2-oxoglutarate | intracellular | 1.4.1.2, 1.4.1.3, 1.4.1.4 | CFF8240_1557 or CFF8240_0897 or CFF8240_1486 or CFF8240_1487 | -
MNXR33333_i: L-Glutamate:NADP+ oxidoreductase (deaminating) | H2O + NADP(+) + L-glutamate <-> H(+) + NH4(+) + 2-oxoglutarate + NADPH | intracellular | 1.4.1.13, 1.4.1.2, 1.4.1.3, 1.4.1.4 | CFF8240_1557 or CFF8240_0897 or CFF8240_1486 or CFF8240_1487 | -